B_xylanisolvens (behzadk/ParaGEM): Citric Acid Cycle
Organism: an organism or community that the file does not name
10 reactions and 10 genes.
The model file names no subsystems; reactions are grouped by the subsystem or pathway that their identifiers have in BiGG, VMH, KEGG or MetaCyc, so a group may be only a fragment of its pathway.

1. Oxoglutarate dehydrogenase (dihydrolipoamide S-succinyltransferase) (AKGDb), EC 2.3.1.61
   CoA + S Succinyldihydrolipoamide -> Succinyl-CoA + Dihydrolipoamide  (cytosol)
   Genes: EIY87561_1

2. Succinyl-CoA synthetase (ADP-forming) (SUCOAS), EC 6.2.1.5
   ATP + CoA + Succinate <-> ADP + Phosphate + Succinyl-CoA  (cytosol)
   Genes: EIY86844_1 and EIY86845_1

3. Fumarase (FUM), EC 4.2.1.2
   Fumarate + H2O <-> L-Malate  (cytosol)
   Genes: EIY85045_1

4. Malate dehydrogenase (MDH), EC 1.1.1.37
   L-Malate + NAD+ <-> H+ + NADH + Oxaloacetate  (cytosol)
   Genes: EIY88448_1

5. Citrate synthase (CS), EC 2.3.3.3
   Acetyl-CoA + H2O + Oxaloacetate -> Citrate + CoA + H+  (cytosol)
   Genes: EIY85147_1

6. Aconitase (ACONT), EC 4.2.1.3
   Citrate <-> Isocitrate  (cytosol)
   Genes: EIY85149_1

7. Isocitrate dehydrogenase (NADP) (ICDHyr), EC 1.1.1.42
   Isocitrate + NADP+ <-> 2-Oxoglutarate + CO2 + NADPH  (cytosol)
   Genes: EIY85148_1

8. 2 oxoglutarate decarboxylase (OXGDC), EC 4.1.1.71
   2-Oxoglutarate + H+ -> CO2 + Succinic semialdehyde  (cytosol)
   Genes: EIY87924_1

9. Succinate dehydrogenase (SUCD1), EC 1.3.5.1
   FADH2 + Fumarate -> FAD + Succinate  (cytosol)
   Genes: EIY85145_1

10. Fumarate reductase (FRD2)
   Fumarate + Menaquinol 8 -> Menaquinone 8 + Succinate  (cytosol)